A KEGG organism pathway
Organism: Rickettsia rickettsii Morgan (Prokaryotes > Bacteria > Alphaproteobacteria > Rickettsia)
The steps and any description are KEGG's general ones. This genome's genes are matched to them by orthology.

Reactions:
  L-Leucine <=> 4-Methyl-2-oxopentanoate. L-Leucine + 2-Oxoglutarate <=> 4-Methyl-2-oxopentanoate + L-Glutamate (R01090, EC 2.6.1.42). Catalysed by branched-chain amino acid aminotransferase: RRM_03195.
  Enzyme N6-(dihydrolipoyl)lysine => Enzyme N6-(lipoyl)lysine. Enzyme N6-(dihydrolipoyl)lysine + NAD+ <=> Enzyme N6-(lipoyl)lysine + NADH + H+ (R07618, EC 1.8.1.4). Catalysed by dihydrolipoyl dehydrogenase: RRM_04105, RRM_06335.
  Propanoyl-CoA => (S)-Methylmalonyl-CoA. ATP + Propanoyl-CoA + HCO3- <=> ADP + Orthophosphate + (S)-Methylmalonyl-CoA (R01859, EC 6.4.1.3). Catalysed by propionyl-CoA carboxylase alpha subunit: RRM_04950; propionyl-CoA carboxylase beta subunit: RRM_04955.
  Acetoacetate <=> Acetoacetyl-CoA. Succinyl-CoA + Acetoacetate <=> Succinate + Acetoacetyl-CoA (R00410, EC 2.8.3.5). Catalysed by 3-oxoacid CoA-transferase subunit A: RRM_04690; 3-oxoacid CoA-transferase subunit B: RRM_04695.
  L-Valine <=> 3-Methyl-2-oxobutanoic acid. L-Valine + 2-Oxoglutarate <=> 3-Methyl-2-oxobutanoic acid + L-Glutamate (R01214, EC 2.6.1.42). Catalysed by branched-chain amino acid aminotransferase: RRM_03195.
  L-Isoleucine <=> (S)-3-Methyl-2-oxopentanoic acid. L-Isoleucine + 2-Oxoglutarate <=> (S)-3-Methyl-2-oxopentanoic acid + L-Glutamate (R02199, EC 2.6.1.42). Catalysed by branched-chain amino acid aminotransferase: RRM_03195.

This pathway is Valine, leucine and isoleucine degradation - Rickettsia rickettsii Morgan.
KEGG pathway rrm00280
Class: Metabolism > Amino acid metabolism
